One subsystem of AGORA2 Streptococcus agalactiae GB00535, a genome-scale metabolic model of Streptococcus agalactiae GB00535, version 2.01: 120 reactions and 9 genes.

- 10-methyl-undecanoyl-ACP + H+ + Malonyl-[acyl-carrier protein] -> 12-methyl-3-oxo-tridecanoyl-ACP + acyl carrier protein + CO2 in the cytosol. 10-methyl-undecanoyl-ACPmalonyl-[acyl-carrier-protein] C-acyltransferase (decarboxylating) (EC 2.3.1.41), encoded by SAG0325_RS117840 and (SAG0325_RS120085 or SAG0325_RS117815).
- 12-methyl-3-oxo-tridecanoyl-ACP + H+ + NADPH <-> 12-methyl-3-hydroxy-tridecanoyl-ACP + NADP+ in the cytosol. 12-methyl-3-oxo-tridecanoyl-ACPNADP+ oxidoreductase (EC 1.1.1.100), encoded by SAG0325_RS117820 or SAG0325_RS120120.
- 12-methyl-tridecanoyl-ACP + H+ + Malonyl-[acyl-carrier protein] -> 14-methyl-3-oxo-pentadecanoyl-ACP + acyl carrier protein + CO2 in the cytosol. 12-methyl-tridecanoyl-ACPmalonyl-[acyl-carrier-protein] C-acyltransferase (decarboxylating) (EC 2.3.1.41), encoded by SAG0325_RS117840 and (SAG0325_RS120085 or SAG0325_RS117815).
- 14-methyl-3-oxo-pentadecanoyl-ACP + H+ + NADPH <-> 14-methyl-3-hydroxy-pentadecanoyl-ACP + NADP+ in the cytosol. 14-methyl-3-oxo-pentadecanoyl-ACPNADP+ oxidoreductase (EC 1.1.1.100), encoded by SAG0325_RS117820 or SAG0325_RS120120.
- 2-methylpropionyl-ACP,isobutyryl-ACP + H+ + Malonyl-[acyl-carrier protein] -> 4-methyl-3-oxo-pentanoyl-ACP + acyl carrier protein + CO2 in the cytosol. 2-methylpropionyl-ACPmalonyl-[acyl-carrier-protein] C-acyltransferase (decarboxylating) (EC 2.3.1.41), encoded by SAG0325_RS117840 and (SAG0325_RS117815 or SAG0325_RS120085).
- 4-methyl-3-oxo-pentanoyl-ACP + H+ + NADPH <-> 4-methyl-3-hydroxy-pentanoyl-ACP + NADP+ in the cytosol. 4-methyl-3-oxo-pentanoyl-ACPNADP+ oxidoreductase (EC 1.1.1.100), encoded by SAG0325_RS120120 or SAG0325_RS117820.
- 3-methylbutanoyl-ACP,isovaleryl-ACP + H+ + Malonyl-[acyl-carrier protein] -> 5-methyl-3-oxo-hexanoyl-ACP + acyl carrier protein + CO2 in the cytosol. 3-methylbutanoyl-ACPmalonyl-[acyl-carrier-protein] C-acyltransferase (decarboxylating) (EC 2.3.1.41), encoded by SAG0325_RS117840 and (SAG0325_RS120085 or SAG0325_RS117815).
- 5-methyl-3-oxo-hexanoyl-ACP + H+ + NADPH <-> 5-methyl-3-hydroxy-hexanoyl-ACP + NADP+ in the cytosol. 5-methyl-3-oxo-hexanoyl-ACPNADP+ oxidoreductase (EC 1.1.1.100), encoded by SAG0325_RS117820 or SAG0325_RS120120.
- 5-methyl-3-hydroxy-hexanoyl-ACP -> 5-methyl-trans-hex-2-enoyl-ACP + H2O in the cytosol. 5-methyl-3-hydroxy-hexanoyl-ACP hydro-lyase (EC 4.2.1.59), no gene assigned.
- 5-methyl-trans-hex-2-enoyl-ACP + H+ + NADPH -> 5-methyl-hexanoyl-ACP + NADP+ in the cytosol. 5mthex2eACP[c][e]:nad[c]P+ oxidoreductase (A-specific) (EC 1.3.1.10), no gene assigned.
- 5-methyl-hexanoyl-ACP + H+ + Malonyl-[acyl-carrier protein] -> 7-methyl-3-oxo-octanoyl-ACP + acyl carrier protein + CO2 in the cytosol. 5-methyl-hexanoyl-ACPmalonyl-[acyl-carrier-protein] C-acyltransferase (decarboxylating) (EC 2.3.1.41), encoded by SAG0325_RS117840 and (SAG0325_RS117815 or SAG0325_RS120085).
- 7-methyl-3-oxo-octanoyl-ACP + H+ + NADPH <-> 7-methyl-3-hydroxy-octanoyl-ACP + NADP+ in the cytosol. 7-methyl-3-oxo-octanoyl-ACPNADP+ oxidoreductase (EC 1.1.1.100), encoded by SAG0325_RS117820 or SAG0325_RS120120.
- 7-methyl-3-hydroxy-octanoyl-ACP -> 7-methyl-trans-oct-2-enoyl-ACP + H2O in the cytosol. 7-methyl-3-hydroxy-octanoyl-ACP hydro-lyase (EC 4.2.1.59), no gene assigned.
- 7-methyl-trans-oct-2-enoyl-ACP + H+ + NADPH -> 7-methyl-octanoyl-ACP + NADP+ in the cytosol. 7mtoct2eACP[c][e]:nad[c]P+ oxidoreductase (A-specific) (EC 1.3.1.10), no gene assigned.
- 7-methyl-octanoyl-ACP + H+ + Malonyl-[acyl-carrier protein] -> 9-methyl-3-oxo-decanoyl-ACP + acyl carrier protein + CO2 in the cytosol. 7-methyl-octanoyl-ACPmalonyl-[acyl-carrier-protein] C-acyltransferase (decarboxylating) (EC 2.3.1.41), encoded by SAG0325_RS117840 and (SAG0325_RS120085 or SAG0325_RS117815).
- 9-methyl-3-oxo-decanoyl-ACP + H+ + NADPH <-> 9-methyl-3-hydroxy-decanoyl-ACP + NADP+ in the cytosol. 9-methyl-3-oxo-decanoyl-ACPNADP+ oxidoreductase (EC 1.1.1.100), encoded by SAG0325_RS120120 or SAG0325_RS117820.
- 9-methyl-3-hydroxy-decanoyl-ACP -> 9-methyl-trans-dec-2-enoyl-ACP + H2O in the cytosol. 9-methyl-3-hydroxy-decanoyl-ACP hydro-lyase (EC 4.2.1.59), no gene assigned.
- 9-methyl-trans-dec-2-enoyl-ACP + H+ + NADH -> 9-methyl-decanoyl-ACP + NAD+ in the cytosol. 9-methyl-trans-dec-2-enoyl-ACPNAD+ oxidoreductase (A-specific) (EC 1.3.1.9), no gene assigned.
- 9-methyl-decanoyl-ACP + H+ + Malonyl-[acyl-carrier protein] -> 11-methyl-3-oxo-dodecanoyl-ACP + acyl carrier protein + CO2 in the cytosol. 9-methyl-decanoyl-ACPmalonyl-[acyl-carrier-protein] C-acyltransferase (decarboxylating) (EC 2.3.1.41), encoded by SAG0325_RS117840 and (SAG0325_RS120085 or SAG0325_RS117815).
- 11-methyl-3-oxo-dodecanoyl-ACP + H+ + NADPH <-> 11-methyl-3-hydroxy-dodecanoyl-ACP + NADP+ in the cytosol. 11-methyl-3-oxo-dodecanoyl-ACPNADP+ oxidoreductase (EC 1.1.1.100), encoded by SAG0325_RS117820 or SAG0325_RS120120.
- 11-methyl-3-hydroxy-dodecanoyl-ACP -> 11-methyl-trans-dodec-2-enoyl-ACP + H2O in the cytosol. 11-methyl-3-hydroxy-dodecanoyl-ACP hydro-lyase (EC 4.2.1.59), no gene assigned.
- 11-methyl-trans-dodec-2-enoyl-ACP + H+ + NADH -> 11-methyl-dodecanoyl-ACP + NAD+ in the cytosol. 11-methyl-trans-dodec-2-enoyl-ACPNAD+ oxidoreductase (A-specific) (EC 1.3.1.9), no gene assigned.
- 11-methyl-dodecanoyl-ACP + H+ + Malonyl-[acyl-carrier protein] -> 13-methyl-3-oxo-tetra-decanoyl-ACP + acyl carrier protein + CO2 in the cytosol. 11-methyl-dodecanoyl-ACPmalonyl-[acyl-carrier-protein] C-acyltransferase (decarboxylating) (EC 2.3.1.41), encoded by SAG0325_RS117840 and (SAG0325_RS117815 or SAG0325_RS120085).
- 13-methyl-3-oxo-tetra-decanoyl-ACP + H+ + NADPH <-> 13-methyl-3-hydroxy-tetra-decanoyl-ACP + NADP+ in the cytosol. 13-methyl-3-oxo-tetra-decanoyl-ACPNADP+ oxidoreductase (EC 1.1.1.100), encoded by SAG0325_RS117820 or SAG0325_RS120120.
- 13-methyl-3-hydroxy-tetra-decanoyl-ACP -> 13-methyl-trans-tetra-dec-2-enoyl-ACP + H2O in the cytosol. 13-methyl-3-hydroxy-tetra-decanoyl-ACP hydro-lyase (EC 4.2.1.59), no gene assigned.
- 13-methyl-trans-tetra-dec-2-enoyl-ACP + H+ + NADH -> 13-methyl-tetra-decanoyl-ACP + NAD+ in the cytosol. 13-methyl-trans-tetra-dec-2-enoyl-ACPNAD+ oxidoreductase (A-specific) (EC 1.3.1.9), no gene assigned.
- 13-methyl-tetra-decanoyl-ACP + H+ + Malonyl-[acyl-carrier protein] -> 15-methyl-3-oxo-hexa-decanoyl-ACP + acyl carrier protein + CO2 in the cytosol. 13-methyl-tetra-decanoyl-ACPmalonyl-[acyl-carrier-protein] C-acyltransferase (decarboxylating) (EC 2.3.1.41), encoded by SAG0325_RS117840 and (SAG0325_RS117815 or SAG0325_RS120085).
- 15-methyl-3-oxo-hexa-decanoyl-ACP + H+ + NADPH <-> 15-methyl-3-hydroxy-hexa-decanoyl-ACP + NADP+ in the cytosol. 15-methyl-3-oxo-hexa-decanoyl-ACPNADP+ oxidoreductase (EC 1.1.1.100), encoded by SAG0325_RS117820 or SAG0325_RS120120.
- 15-methyl-3-hydroxy-hexa-decanoyl-ACP -> 15-methyl-trans-hexa-dec-2-enoyl-ACP + H2O in the cytosol. 15-methyl-3-hydroxy-hexa-decanoyl-ACP hydro-lyase (EC 4.2.1.59), no gene assigned.
- 15-methyl-trans-hexa-dec-2-enoyl-ACP + H+ + NADPH -> 15-methyl-hexa-decanoyl-ACP + NADP+ in the cytosol. 15mtpalm2eACP[c][e]:nad[c]P+ oxidoreductase (A-specific) (EC 1.3.1.10), no gene assigned.
- 2-methylbutanoyl-ACP,2-methylbutyryl-ACP + H+ + Malonyl-[acyl-carrier protein] -> 4-methyl-3-oxo-hexanoyl-ACP + acyl carrier protein + CO2 in the cytosol. 4-methyl-3-oxo-hexanoyl-ACPmalonyl-[acyl-carrier-protein] C-acyltransferase (decarboxylating) (EC 2.3.1.41), encoded by (SAG0325_RS117815 or SAG0325_RS120085) and SAG0325_RS117840.
- 4-methyl-3-oxo-hexanoyl-ACP + H+ + NADPH <-> 4-methyl-3-hydroxy-hexanoyl-ACP + NADP+ in the cytosol. 4-methyl-3-oxo-hexanoyl-ACPNADP+ oxidoreductase (EC 1.1.1.100), encoded by SAG0325_RS117820 or SAG0325_RS120120.
- 4-methyl-3-hydroxy-hexanoyl-ACP -> 4-methyl-trans-hex-2-enoyl-ACP + H2O in the cytosol. 4-methyl-3-hydroxy-hexanoyl-ACP hydro-lyase (EC 4.2.1.59), no gene assigned.
- 4-methyl-trans-hex-2-enoyl-ACP + H+ + NADPH -> 4-methyl-hexanoyl-ACP + NADP+ in the cytosol. 4mthex2eACP[c][e]:nad[c]P+ oxidoreductase (A-specific) (EC 1.3.1.10), no gene assigned.
- 4-methyl-hexanoyl-ACP + H+ + Malonyl-[acyl-carrier protein] -> 6-methyl-3-oxo-octanoyl-ACP + acyl carrier protein + CO2 in the cytosol. 4-methyl-hexanoyl-ACPmalonyl-[acyl-carrier-protein] C-acyltransferase (decarboxylating) (EC 2.3.1.41), encoded by (SAG0325_RS120085 or SAG0325_RS117815) and SAG0325_RS117840.
- 6-methyl-3-oxo-octanoyl-ACP + H+ + NADPH <-> 6-methyl-3-hydroxy-octanoyl-ACP + NADP+ in the cytosol. 6-methyl-3-oxo-octanoyl-ACPNADP+ oxidoreductase (EC 1.1.1.100), encoded by SAG0325_RS120120 or SAG0325_RS117820.
- 6-methyl-3-hydroxy-octanoyl-ACP -> 6-methyl-trans-oct-2-enoyl-ACP + H2O in the cytosol. 6-methyl-3-hydroxy-octanoyl-ACP hydro-lyase (EC 4.2.1.59), no gene assigned.
- 6-methyl-trans-oct-2-enoyl-ACP + H+ + NADH -> 6-methyl-octanoyl-ACP + NAD+ in the cytosol. 6-methyl-trans-oct-2-enoyl-ACPNAD+ oxidoreductase (A-specific) (EC 1.3.1.9), no gene assigned.
- 6-methyl-octanoyl-ACP + H+ + Malonyl-[acyl-carrier protein] -> 8-methyl-3-oxo-decanoyl-ACP + acyl carrier protein + CO2 in the cytosol. 6-methyl-octanoyl-ACPmalonyl-[acyl-carrier-protein] C-acyltransferase (decarboxylating) (EC 2.3.1.41), encoded by SAG0325_RS117840 and (SAG0325_RS120085 or SAG0325_RS117815).
- 8-methyl-3-oxo-decanoyl-ACP + H+ + NADPH <-> 8-methyl-3-hydroxy-decanoyl-ACP + NADP+ in the cytosol. 8-methyl-3-oxo-decanoyl-ACPNADP+ oxidoreductase (EC 1.1.1.100), encoded by SAG0325_RS120120 or SAG0325_RS117820.
- 8-methyl-3-hydroxy-decanoyl-ACP -> 8-methyl-trans-dec-2-enoyl-ACP + H2O in the cytosol. 8-methyl-3-hydroxy-decanoyl-ACP hydro-lyase (EC 4.2.1.59), no gene assigned.
- 8-methyl-trans-dec-2-enoyl-ACP + H+ + NADH -> 8-methyl-decanoyl-ACP + NAD+ in the cytosol. 8-methyl-trans-dec-2-enoyl-ACPNAD+ oxidoreductase (A-specific) (EC 1.3.1.9), no gene assigned.
- 8-methyl-decanoyl-ACP + H+ + Malonyl-[acyl-carrier protein] -> 10-methyl-3-oxo-dodecanoyl-ACP + acyl carrier protein + CO2 in the cytosol. 8-methyl-decanoyl-ACPmalonyl-[acyl-carrier-protein] C-acyltransferase (decarboxylating) (EC 2.3.1.41), encoded by SAG0325_RS117840 and (SAG0325_RS117815 or SAG0325_RS120085).
- 10-methyl-3-oxo-dodecanoyl-ACP + H+ + NADPH <-> 10-methyl-3-hydroxy-dodecanoyl-ACP + NADP+ in the cytosol. 10-methyl-3-oxo-dodecanoyl-ACPNADP+ oxidoreductase (EC 1.1.1.100), encoded by SAG0325_RS120120 or SAG0325_RS117820.
- 10-methyl-3-hydroxy-dodecanoyl-ACP -> 10-methyl-trans-dodec-2-enoyl-ACP + H2O in the cytosol. 10-methyl-3-hydroxy-dodecanoyl-ACP hydro-lyase (EC 4.2.1.59), no gene assigned.
- 10-methyl-trans-dodec-2-enoyl-ACP + H+ + NADPH -> 10-methyl-dodecanoyl-ACP + NADP+ in the cytosol. 10mtddec2eACP[c][e]:nad[c]P+ oxidoreductase (A-specific) (EC 1.3.1.10), no gene assigned.
- 10-methyl-dodecanoyl-ACP + H+ + Malonyl-[acyl-carrier protein] -> 12-methyl-3-oxo-tetra-decanoyl-ACP + acyl carrier protein + CO2 in the cytosol. 10-methyl-dodecanoyl-ACPmalonyl-[acyl-carrier-protein] C-acyltransferase (decarboxylating) (EC 2.3.1.41), encoded by SAG0325_RS117840 and (SAG0325_RS120085 or SAG0325_RS117815).
- 12-methyl-3-oxo-tetra-decanoyl-ACP + H+ + NADPH <-> 12-methyl-3-hydroxy-tetra-decanoyl-ACP + NADP+ in the cytosol. 12-methyl-3-oxo-tetra-decanoyl-ACPNADP+ oxidoreductase (EC 1.1.1.100), encoded by SAG0325_RS120120 or SAG0325_RS117820.
- 12-methyl-3-hydroxy-tetra-decanoyl-ACP -> 12-methyl-trans-tetra-dec-2-enoyl-ACP + H2O in the cytosol. 12-methyl-3-hydroxy-tetra-decanoyl-ACP hydro-lyase (EC 4.2.1.59), no gene assigned.
- 12-methyl-trans-tetra-dec-2-enoyl-ACP + H+ + NADH -> 12-methyl-tetra-decanoyl-ACP + NAD+ in the cytosol. 12-methyl-trans-tetra-dec-2-enoyl-ACPNAD+ oxidoreductase (A-specific) (EC 1.3.1.9), no gene assigned.
- 12-methyl-tetra-decanoyl-ACP + H+ + Malonyl-[acyl-carrier protein] -> 14-methyl-3-oxo-hexa-decanoyl-ACP + acyl carrier protein + CO2 in the cytosol. 12-methyl-tetra-decanoyl-ACPmalonyl-[acyl-carrier-protein] C-acyltransferase (decarboxylating) (EC 2.3.1.41), encoded by SAG0325_RS117840 and (SAG0325_RS117815 or SAG0325_RS120085).
- 14-methyl-3-oxo-hexa-decanoyl-ACP + H+ + NADPH <-> 14-methyl-3-hydroxy-hexa-decanoyl-ACP + NADP+ in the cytosol. 14-methyl-3-oxo-hexa-decanoyl-ACPNADP+ oxidoreductase (EC 1.1.1.100), encoded by SAG0325_RS117820 or SAG0325_RS120120.
- 14-methyl-3-hydroxy-hexa-decanoyl-ACP -> 14-methyl-trans-hexa-dec-2-enoyl-ACP + H2O in the cytosol. 14-methyl-3-hydroxy-hexa-decanoyl-ACP hydro-lyase (EC 4.2.1.59), no gene assigned.
- 14-methyl-trans-hexa-dec-2-enoyl-ACP + H+ + NADPH -> 14-methyl-hexa-decanoyl-ACP + NADP+ in the cytosol. 14mtpalm2eACP[c][e]:nad[c]P+ oxidoreductase (A-specific) (EC 1.3.1.10), no gene assigned.
- 4-methyl-pentanoyl-ACP + H+ + Malonyl-[acyl-carrier protein] -> 6-methyl-3-oxo-heptanoyl-ACP + acyl carrier protein + CO2 in the cytosol. 4-methyl-pentanoyl-ACPmalonyl-[acyl-carrier-protein] C-acyltransferase (decarboxylating) (EC 2.3.1.41), encoded by (SAG0325_RS120085 or SAG0325_RS117815) and SAG0325_RS117840.
- 6-methyl-3-oxo-heptanoyl-ACP + H+ + NADPH <-> 6-methyl-3-hydroxy-heptanoyl-ACP + NADP+ in the cytosol. 6-methyl-3-oxo-heptanoyl-ACPNADP+ oxidoreductase (EC 1.1.1.100), encoded by SAG0325_RS120120 or SAG0325_RS117820.
- 6-methyl-heptanoyl-ACP + H+ + Malonyl-[acyl-carrier protein] -> 8-methyl-3-oxo-nonanoyl-ACP + acyl carrier protein + CO2 in the cytosol. 6-methyl-heptanoyl-ACPmalonyl-[acyl-carrier-protein] C-acyltransferase (decarboxylating) (EC 2.3.1.41), encoded by SAG0325_RS117840 and (SAG0325_RS117815 or SAG0325_RS120085).
- 8-methyl-3-oxo-nonanoyl-ACP + H+ + NADPH <-> 8-methyl-3-hydroxy-nonanoyl-ACP + NADP+ in the cytosol. 8-methyl-3-oxo-nonanoyl-ACPNADP+ oxidoreductase (EC 1.1.1.100), encoded by SAG0325_RS120120 or SAG0325_RS117820.
- 8-methyl-nonanoyl-ACP + H+ + Malonyl-[acyl-carrier protein] -> 10-methyl-3-oxo-undecanoyl-ACP + acyl carrier protein + CO2 in the cytosol. 8-methyl-nonanoyl-ACPmalonyl-[acyl-carrier-protein] C-acyltransferase (decarboxylating) (EC 2.3.1.41), encoded by SAG0325_RS117840 and (SAG0325_RS120085 or SAG0325_RS117815).
- 10-methyl-3-oxo-undecanoyl-ACP + H+ + NADPH <-> 10-methyl-3-hydroxy-undecanoyl-ACP + NADP+ in the cytosol. 10-methyl-3-oxo-undecanoyl-ACPNADP+ oxidoreductase (EC 1.1.1.100), encoded by SAG0325_RS120120 or SAG0325_RS117820.
- 2-Methylprop-2-enoyl-CoA + H2O -> (S)-3-Hydroxyisobutyryl-CoA in the cytosol. 3-hydroxyacyl-CoA dehydratase (3-hydroxyisobutyryl-CoA) (EC 4.2.1.17), encoded by WP_000667365.1.
- 2-methylcrotonoyl-CoA(4-) + H2O <-> (2S,3S)-3-hydroxy-2-methylbutanoyl-CoA(4-) in the cytosol. 2-Methylprop-2-enoyl-CoA (2-Methylbut-2-enoyl-CoA) (EC 4.2.1.17), encoded by WP_000667365.1.
- (2S,3S)-3-hydroxy-2-methylbutanoyl-CoA(4-) + NAD+ <-> 2-methylacetoacetyl-CoA(4-) + H+ + NADH in the cytosol. 3-hydroxyacyl-CoA dehydrogenase (2-Methylacetoacetyl-CoA) (EC 1.1.1.35), encoded by (SAG0325_RS112990 and unknown gene) or SAG0325_RS112990.
- ATP + CoA + tetradecanoate (n-C14:0) -> AMP + Diphosphate + Tetradecanoyl-CoA (n-C14:0CoA) in the cytosol. Fatty-Acid- Coenzyme A Ligase (Tetradecanoate) (EC 6.2.1.3), encoded by SAG0325_RS117205 or WP_000894037.1.
- ATP + CoA + Hexadecanoate (n-C16:0) -> AMP + Palmitoyl-CoA (n-C16:0CoA) + Diphosphate in the cytosol. C160 Fatty Acid Activation (EC 6.2.1.3), encoded by WP_000894037.1 or SAG0325_RS117205.
- ATP + CoA + Hexadecenoate (n-C16:1) <-> AMP + Hexadecenoyl-CoA (n-C16:1CoA) + Diphosphate in the cytosol. Fatty-Acid- Coenzyme A Ligase (Hexadecenoate), encoded by WP_000894037.1 or SAG0325_RS117205.
- ATP + CoA + octadecanoate (n-C18:0) -> AMP + Diphosphate + Stearoyl-CoA (n-C18:0CoA) in the cytosol. C180 Fatty Acid Activation (EC 6.2.1.3), encoded by WP_000894037.1 or SAG0325_RS117205.
- ATP + CoA + octadecenoate (n-C18:1) -> AMP + Octadecenoyl-CoA (n-C18:1CoA) + Diphosphate in the cytosol. C181 Fatty Acid Activation (EC 6.2.1.3), encoded by WP_000894037.1 or SAG0325_RS117205.
- ATP + CoA + Fatty acid (Anteiso-C15:0) <-> fa4coa,Anteiso-C15:0 CoA Anteisopentadecanoyl-CoA + AMP + Diphosphate in the cytosol. fatty-acid--CoA ligase (ANTEISO15) (EC 6.2.1.3), encoded by WP_000894037.1 or SAG0325_RS117205.
- ATP + CoA + Fatty acid (Anteiso-C17:0) <-> fa12coa,Anteiso-C17:0 CoA Anteisoheptadecanoyl-CoA + AMP + Diphosphate in the cytosol. fatty-acid--CoA ligase (ANTEISO17) (EC 6.2.1.3), encoded by WP_000894037.1 or SAG0325_RS117205.
- ATP + CoA + Fatty acid (Iso-C14:0) <-> AMP + fa1coa,Iso-C14:0 CoA Isotetradecanoyl-CoA + Diphosphate in the cytosol. fatty-acid--CoA ligase (ISO14) (EC 6.2.1.3), encoded by WP_000894037.1 or SAG0325_RS117205.
- ATP + CoA + Fatty acid (Iso-C15:0) <-> AMP + fa3coa,Iso-C15:0 CoA Isopentadecanoyl-CoA + Diphosphate in the cytosol. fatty-acid--CoA ligase (ISO15) (EC 6.2.1.3), encoded by SAG0325_RS117205 or WP_000894037.1.
- ATP + CoA + Fatty acid (iso-C16:0) <-> AMP + fa6coa,Iso-C16:0 CoA Isohexadecanoyl-CoA + Diphosphate in the cytosol. fatty-acid--CoA ligase (ISO16) (EC 6.2.1.3), encoded by SAG0325_RS117205 or WP_000894037.1.
- ATP + CoA + Fatty acid (Iso-C17:0) <-> AMP + fa11coa, Iso-C17:0 CoA Isoheptadecanoyl-CoA + Diphosphate in the cytosol. fatty-acid--CoA ligase (ISO17) (EC 6.2.1.3), encoded by WP_000894037.1 or SAG0325_RS117205.
- Acetoacetyl-CoA + H+ + NADH <-> (S)-3-hydroxybutanoyl-CoA(4-) + NAD+ in the cytosol. 3-hydroxyacyl-CoA dehydrogenase (acetoacetyl-CoA) (EC 1.1.1.35), encoded by (unknown gene and SAG0325_RS112990) or SAG0325_RS112990.
- (S)-3-hydroxybutanoyl-CoA(4-) <-> crotonoyl-CoA(4-) + H2O in the cytosol. 3-hydroxyacyl-CoA dehydratase (3-hydroxybutanoyl-CoA) (EC 4.2.1.17), encoded by WP_000667365.1.
- 3-Oxohexanoyl-CoA + H+ + NADH <-> (S)-3-Hydroxyhexanoyl-CoA + NAD+ in the cytosol. 3-hydroxyacyl-CoA dehydrogenase (3-oxohexanoyl-CoA) (EC 1.1.1.35), encoded by (unknown gene and SAG0325_RS112990) or SAG0325_RS112990.
- 3-Oxooctanoyl-CoA + H+ + NADH <-> (S)-3-Hydroxyoctanoyl-CoA + NAD+ in the cytosol. 3-hydroxyacyl-CoA dehydrogenase (3-oxooctanoyl-CoA) (EC 1.1.1.35), encoded by (SAG0325_RS112990 and unknown gene) or SAG0325_RS112990.
- (S)-3-Hydroxyoctanoyl-CoA <-> H2O + trans-Oct-2-enoyl-CoA in the cytosol. 3-hydroxyacyl-CoA dehydratase (3-hydroxyoctanoyl-CoA) (EC 4.2.1.17), encoded by WP_000667365.1.
- 3-Oxodecanoyl-CoA + H+ + NADH <-> (S)-3-Hydroxydecanoyl-CoA + NAD+ in the cytosol. 3-hydroxyacyl-CoA dehydrogenase (3-oxodecanoyl-CoA) (EC 1.1.1.35), encoded by (SAG0325_RS112990 and unknown gene) or SAG0325_RS112990.
- (S)-3-Hydroxydecanoyl-CoA <-> trans-Dec-2-enoyl-CoA + H2O in the cytosol. 3-hydroxyacyl-CoA dehydratase (3-hydroxydecanoyl-CoA) (EC 4.2.1.17), encoded by WP_000667365.1.
- 3-Oxododecanoyl-CoA + H+ + NADH <-> (S)-3-Hydroxydodecanoyl-CoA + NAD+ in the cytosol. 3-hydroxyacyl-CoA dehydrogenase (3-oxododecanoyl-CoA) (EC 1.1.1.35), encoded by (SAG0325_RS112990 and unknown gene) or SAG0325_RS112990.
- (S)-3-Hydroxydodecanoyl-CoA <-> trans-Dodec-2-enoyl-CoA + H2O in the cytosol. 3-hydroxyacyl-CoA dehydratase (3-hydroxydodecanoyl-CoA) (EC 4.2.1.17), encoded by WP_000667365.1.
- 3-Oxotetradecanoyl-CoA + H+ + NADH <-> (S)-3-Hydroxytetradecanoyl-CoA + NAD+ in the cytosol. 3-hydroxyacyl-CoA dehydrogenase (3-oxotetradecanoyl-CoA) (EC 1.1.1.35), encoded by (unknown gene and SAG0325_RS112990) or SAG0325_RS112990.
- (S)-3-Hydroxytetradecanoyl-CoA <-> H2O + trans-Tetradec-2-enoyl-CoA in the cytosol. 3-hydroxyacyl-CoA dehydratase (3-hydroxytetradecanoyl-CoA) (EC 4.2.1.17), encoded by WP_000667365.1.
- 3-oxopalmitoyl-CoA(4-) + H+ + NADH <-> (S)-3-Hydroxyhexadecanoyl-CoA + NAD+ in the cytosol. 3-hydroxyacyl-CoA dehydrogenase (3-oxohexadecanoyl-CoA) (EC 1.1.1.35), encoded by (unknown gene and SAG0325_RS112990) or SAG0325_RS112990.
- (S)-3-Hydroxyhexadecanoyl-CoA <-> H2O + trans-Hexadec-2-enoyl-CoA in the cytosol. 3-hydroxyacyl-CoA dehydratase (3-hydroxyhexadecanoyl-CoA) (EC 4.2.1.17), encoded by WP_000667365.1.
- (3S)-3-Hydroxyadipyl-CoA + NAD+ -> H+ + NADH + 3-Oxoadipyl-CoA in the cytosol. 3-hydroxyadipyl-CoA dehydrogenase (NADH) (EC 1.1.1.35), encoded by (unknown gene and SAG0325_RS112990) or SAG0325_RS112990.
- Acetyl-ACP + H+ + Malonyl-[acyl-carrier protein] -> acyl carrier protein + Acetoacetyl-ACP + CO2 in the cytosol. beta-ketoacyl-ACP synthase (EC 2.3.1.41), encoded by (SAG0325_RS120085 or SAG0325_RS117815) and SAG0325_RS117840.
- Acetoacetyl-ACP + H+ + NADPH <-> (3R)-3-Hydroxyacyl-[acyl-carrier protein] + NADP+ in the cytosol. 3-oxoacyl-[acyl-carrier-protein] reductase (n-C4:0) (EC 1.1.1.100), encoded by SAG0325_RS117820 or SAG0325_RS120120.
- (3R)-3-Hydroxyacyl-[acyl-carrier protein] -> But-2-enoyl-[acyl-carrier protein] + H2O in the cytosol. 3-hydroxyacyl-[acyl-carrier-protein] dehydratase (n-C4:0) (EC 4.2.1.59), no gene assigned.
- But-2-enoyl-[acyl-carrier protein] + H+ + NADH -> Butyryl-ACP (n-C4:0ACP) + NAD+ in the cytosol. enoyl-[acyl-carrier-protein] reductase (NADH) (n-C4:0) (EC 1.3.1.9), no gene assigned.
- Butyryl-ACP (n-C4:0ACP) + H+ + Malonyl-[acyl-carrier protein] -> 3-Oxohexanoyl-[acyl-carrier protein] + acyl carrier protein + CO2 in the cytosol. 3-oxoacyl-[acyl-carrier-protein] synthase (n-C6:0) (EC 2.3.1.41), encoded by SAG0325_RS117840 and (SAG0325_RS120085 or SAG0325_RS117815).
- 3-Oxohexanoyl-[acyl-carrier protein] + H+ + NADPH <-> (R)-3-Hydroxyhexanoyl-[acyl-carrier protein] + NADP+ in the cytosol. 3-oxoacyl-[acyl-carrier-protein] reductase (n-C6:0) (EC 1.1.1.100), encoded by SAG0325_RS120120 or SAG0325_RS117820.
- (R)-3-Hydroxyhexanoyl-[acyl-carrier protein] -> H2O + trans-Hex-2-enoyl-[acyl-carrier protein] in the cytosol. 3-hydroxyacyl-[acyl-carrier-protein] dehydratase (n-C6:0) (EC 4.2.1.59), no gene assigned.
- H+ + NADH + trans-Hex-2-enoyl-[acyl-carrier protein] -> Hexanoyl-ACP (n-C6:0ACP) + NAD+ in the cytosol. enoyl-[acyl-carrier-protein] reductase (NADH) (n-C6:0) (EC 1.3.1.9), no gene assigned.
- H+ + Hexanoyl-ACP (n-C6:0ACP) + Malonyl-[acyl-carrier protein] -> 3-Oxooctanoyl-[acyl-carrier protein] + acyl carrier protein + CO2 in the cytosol. 3-oxoacyl-[acyl-carrier-protein] synthase (n-C8:0) (EC 2.3.1.41), encoded by (SAG0325_RS117815 or SAG0325_RS120085) and SAG0325_RS117840.
- 3-Oxooctanoyl-[acyl-carrier protein] + H+ + NADPH <-> (R)-3-Hydroxyoctanoyl-[acyl-carrier protein] + NADP+ in the cytosol. 3-oxoacyl-[acyl-carrier-protein] reductase (n-C8:0) (EC 1.1.1.100), encoded by SAG0325_RS117820 or SAG0325_RS120120.
- (R)-3-Hydroxyoctanoyl-[acyl-carrier protein] -> H2O + trans-Oct-2-enoyl-[acyl-carrier protein] in the cytosol. 3-hydroxyacyl-[acyl-carrier-protein] dehydratase (n-C8:0) (EC 4.2.1.59), no gene assigned.
- H+ + NADH + trans-Oct-2-enoyl-[acyl-carrier protein] -> NAD+ + Octanoyl-ACP (n-C8:0ACP) in the cytosol. enoyl-[acyl-carrier-protein] reductase (NADH) (n-C8:0) (EC 1.3.1.9), no gene assigned.
- H+ + Malonyl-[acyl-carrier protein] + Octanoyl-ACP (n-C8:0ACP) -> 3-Oxodecanoyl-[acyl-carrier protein] + acyl carrier protein + CO2 in the cytosol. 3-oxoacyl-[acyl-carrier-protein] synthase (n-C10:0) (EC 2.3.1.41), encoded by (SAG0325_RS120085 or SAG0325_RS117815) and SAG0325_RS117840.
- 3-Oxodecanoyl-[acyl-carrier protein] + H+ + NADPH <-> (R)-3-Hydroxydecanoyl-[acyl-carrier protein] + NADP+ in the cytosol. 3-oxoacyl-[acyl-carrier-protein] reductase (n-C10:0) (EC 1.1.1.100), encoded by SAG0325_RS120120 or SAG0325_RS117820.
- (R)-3-Hydroxydecanoyl-[acyl-carrier protein] -> H2O + trans-Dec-2-enoyl-[acyl-carrier protein] in the cytosol. 3-hydroxyacyl-[acyl-carrier-protein] dehydratase (n-C10:0) (EC 4.2.1.59), no gene assigned.
- H+ + NADH + trans-Dec-2-enoyl-[acyl-carrier protein] -> Decanoyl-ACP (n-C10:0ACP) + NAD+ in the cytosol. enoyl-[acyl-carrier-protein] reductase (NADH) (n-C10:0) (EC 1.3.1.9), no gene assigned.
- Decanoyl-ACP (n-C10:0ACP) + H+ + Malonyl-[acyl-carrier protein] -> 3-Oxododecanoyl-[acyl-carrier protein] + acyl carrier protein + CO2 in the cytosol. 3-oxoacyl-[acyl-carrier-protein] synthase (n-C12:0) (EC 2.3.1.41), encoded by (SAG0325_RS120085 or SAG0325_RS117815) and SAG0325_RS117840.
- 3-Oxododecanoyl-[acyl-carrier protein] + H+ + NADPH <-> (R)-3-Hydroxydodecanoyl-[acyl-carrier protein] + NADP+ in the cytosol. 3-oxoacyl-[acyl-carrier-protein] reductase (n-C12:0) (EC 1.1.1.100), encoded by SAG0325_RS120120 or SAG0325_RS117820.
- (R)-3-Hydroxydodecanoyl-[acyl-carrier protein] -> H2O + trans-Dodec-2-enoyl-[acyl-carrier protein] in the cytosol. 3-hydroxyacyl-[acyl-carrier-protein] dehydratase (n-C12:0) (EC 4.2.1.59), no gene assigned.
- H+ + NADH + trans-Dodec-2-enoyl-[acyl-carrier protein] -> Dodecanoyl-ACP (n-C12:0ACP) + NAD+ in the cytosol. enoyl-[acyl-carrier-protein] reductase (NADH) (n-C12:0) (EC 1.3.1.9), no gene assigned.
- Dodecanoyl-ACP (n-C12:0ACP) + H+ + Malonyl-[acyl-carrier protein] -> 3-Oxotetradecanoyl-[acyl-carrier protein] + acyl carrier protein + CO2 in the cytosol. 3-oxoacyl-[acyl-carrier-protein] synthase (n-C14:0) (EC 2.3.1.41), encoded by SAG0325_RS117840 and (SAG0325_RS120085 or SAG0325_RS117815).
- 3-Oxotetradecanoyl-[acyl-carrier protein] + H+ + NADPH <-> (R)-3-Hydroxytetradecanoyl-[acyl-carrier protein] + NADP+ in the cytosol. 3-oxoacyl-[acyl-carrier-protein] reductase (n-C14:0) (EC 1.1.1.100), encoded by SAG0325_RS120120 or SAG0325_RS117820.
- (R)-3-Hydroxytetradecanoyl-[acyl-carrier protein] -> H2O + trans-Tetradec-2-enoyl-[acyl-carrier protein] in the cytosol. 3-hydroxyacyl-[acyl-carrier-protein] dehydratase (n-C14:0) (EC 4.2.1.59), no gene assigned.
- H+ + NADH + trans-Tetradec-2-enoyl-[acyl-carrier protein] -> Myristoyl-ACP (n-C14:0ACP) + NAD+ in the cytosol. enoyl-[acyl-carrier-protein] reductase (NADH) (n-C14:0) (EC 1.3.1.9), no gene assigned.
- H+ + Malonyl-[acyl-carrier protein] + Myristoyl-ACP (n-C14:0ACP) -> 3-Oxohexadecanoyl-[acyl-carrier protein] + acyl carrier protein + CO2 in the cytosol. 3-oxoacyl-[acyl-carrier-protein] synthase (n-C16:0) (EC 2.3.1.41), encoded by (SAG0325_RS120085 or SAG0325_RS117815) and SAG0325_RS117840.
- 3-Oxohexadecanoyl-[acyl-carrier protein] + H+ + NADPH <-> R-3-hydroxypalmitoyl-[acyl-carrier protein] + NADP+ in the cytosol. 3-oxoacyl-[acyl-carrier-protein] reductase (n-C16:0) (EC 1.1.1.100), encoded by SAG0325_RS117820 or SAG0325_RS120120.
- R-3-hydroxypalmitoyl-[acyl-carrier protein] -> H2O + trans-Hexadec-2-enoyl-[acyl-carrier protein] in the cytosol. 3-hydroxyacyl-[acyl-carrier-protein] dehydratase (n-C16:0) (EC 4.2.1.59), no gene assigned.
- H+ + NADH + trans-Hexadec-2-enoyl-[acyl-carrier protein] -> NAD+ + Palmitoyl-ACP (n-C16:0ACP) in the cytosol. enoyl-[acyl-carrier-protein] reductase (NADH) (n-C16:0) (EC 1.3.1.9), no gene assigned.
- H+ + Malonyl-[acyl-carrier protein] + Palmitoyl-ACP (n-C16:0ACP) -> 3-Oxooctadecanoyl-[acyl-carrier protein] + acyl carrier protein + CO2 in the cytosol. 3-oxoacyl-[acyl-carrier-protein] synthase (n-C18:0) (EC 2.3.1.41), encoded by (SAG0325_RS117815 or SAG0325_RS120085) and SAG0325_RS117840.
- 3-Oxooctadecanoyl-[acyl-carrier protein] + H+ + NADPH <-> (R)-3-Hydroxyoctadecanoyl-[acyl-carrier protein] + NADP+ in the cytosol. 3-oxoacyl-[acyl-carrier-protein] reductase (n-C18:0) (EC 1.1.1.100), encoded by SAG0325_RS120120 or SAG0325_RS117820.
- (R)-3-Hydroxyoctadecanoyl-[acyl-carrier protein] -> H2O + trans-octadec-2-enoyl-[acyl-carrier protein] in the cytosol. 3-hydroxyacyl-[acyl-carrier-protein] dehydratase (n-C18:0) (EC 4.2.1.59), no gene assigned.
- H+ + NADH + trans-octadec-2-enoyl-[acyl-carrier protein] -> NAD+ + Octadecanoyl-ACP (n-C18:0ACP) in the cytosol. enoyl-[acyl-carrier-protein] reductase (NADH) (n-C18:0) (EC 1.3.1.9), no gene assigned.

Subsystem: Fatty acid synthesis